NAD Biosynthesis in Saccharomyces cerevisiae S288C
Subsystem of iMM904_peroxisome_fbc2 (silicolife/yeastchassis), a genome-scale metabolic model of Saccharomyces cerevisiae S288C. It holds 24 reactions and 13 genes.

1. NAD diphosphatase peroxisomal (NADDPp), EC 3.6.1.22
   H2O + NAD+ -> AMP + 2 H + NMN  (peroxisome)
   Genes: NPY1 [YGL067W]

2. NAD kinase (NADK), EC 2.7.1.23
   ATP + NAD+ -> ADP + H + NADP+  (cytosol)
   Genes: YEF1 [YEL041W] or UTR1 [YJR049C] or POS5 [YPL188W]

3. NAD kinase mitochondrial (NADKm), EC 2.7.1.23
   ATP + NAD+ -> ADP + H + NADP+  (mitochondria)
   Genes: YEF1 [YEL041W] or UTR1 [YJR049C] or POS5 [YPL188W]

4. NAD nucleosidase (NADN), EC 3.2.2.5
   H2O + NAD+ -> ADPribose + H + Nicotinamide  (cytosol)

5. nicotinamidase reversible (NNAMr), EC 3.5.1.19
   H2O + Nicotinamide <-> Nicotinate + Ammonium  (cytosol)
   Genes: PNC1 [YGL037C]

6. NAPRTase (NAPRT), EC 2.4.2.11
   H + Nicotinate + 5 Phospho alpha D ribose 1 diphosphate -> Nicotinate D ribonucleotide + Diphosphate  (cytosol)
   Genes: NPT1 [YOR209C]

7. nicotinate nucleotide adenylyltransferase (NNAT), EC 2.7.7.18
   ATP + H + Nicotinate D ribonucleotide -> Deamino NAD + Diphosphate  (cytosol)
   Genes: NMA1 [YLR328W]

8. NAD synthase nh3 (NADS1), EC 6.3.1.5
   ATP + Deamino NAD + Ammonium -> AMP + H + NAD+ + Diphosphate  (cytosol)
   Genes: QNS1 [YHR074W]

9. Nicotinamide N methyltransferase (NNMT), EC 2.1.1.1
   S Adenosyl L methionine + Nicotinamide -> 1 Methylnicotinamide + S Adenosyl L homocysteine  (cytosol)
   Genes: NNT1 [YLR285W]

10. purine nucleoside phosphorylase (PNP), EC 2.4.2.1
   Phosphate + N Ribosylnicotinamide <-> H + Nicotinamide + alpha D Ribose 1 phosphate  (cytosol)

11. NAD nucleosidase mitochondrial (NADNm), EC 3.2.2.5
   H2O + NAD+ -> ADPribose + H + Nicotinamide  (mitochondria)

12. nicotinamidase reversible mitochondrial (NNAMrm), EC 3.5.1.19
   H2O + Nicotinamide <-> Nicotinate + Ammonium  (mitochondria)
   Genes: PNC1 [YGL037C]

13. NAPRTase mitochondrial (NAPRTm), EC 2.4.2.11
   H + Nicotinate + 5 Phospho alpha D ribose 1 diphosphate -> Nicotinate D ribonucleotide + Diphosphate  (mitochondria)
   Genes: NPT1 [YOR209C]

14. nicotinate nucleotide adenylyltransferase mitochondrial (NNATm), EC 2.7.7.18
   ATP + H + Nicotinate D ribonucleotide -> Deamino NAD + Diphosphate  (mitochondria)
   Genes: NMA1 [YLR328W]

15. NADP phosphatase (NADPPPS), EC 3.1.3.-, 3.1.3.1, 3.1.3.2
   H2O + NADP+ -> NAD+ + Phosphate  (cytosol)

16. NADP phosphatase (NADPPPSm), EC 3.1.3.-, 3.1.3.1, 3.1.3.2
   H2O + NADP+ -> NAD+ + Phosphate  (mitochondria)

17. NAD synthase nh3 nuclear (NADS1n), EC 6.3.1.5
   ATP + Deamino NAD + Ammonium -> AMP + H + NAD+ + Diphosphate  (nucleus)
   Genes: QNS1 [YHR074W]

18. nicotinamide nucleotide adenylyltransferase mitochondrial (NMNATm), EC 2.7.7.1
   ATP + H + NMN -> NAD+ + Diphosphate  (mitochondria)
   Genes: NMA1 [YLR328W]

19. nicotinate nucleotide diphosphorylase carboxylating (NNDPR), EC 2.4.2.19
   2 H + 5 Phospho alpha D ribose 1 diphosphate + Quinolinate -> CO2 + Nicotinate D ribonucleotide + Diphosphate  (cytosol)
   Genes: BNA6 [YFR047C]

20. nicotinate nucleotide diphosphorylase carboxylating mitochondrial (NNDPRm), EC 2.4.2.19
   2 H + 5 Phospho alpha D ribose 1 diphosphate + Quinolinate -> CO2 + Nicotinate D ribonucleotide + Diphosphate  (mitochondria)
   Genes: BNA6 [YFR047C]

21. purine nucleoside phosphorylase Adenosine mitochondrial (PUNP1m), EC 2.4.2.1
   Adenosine + Phosphate <-> Adenine + alpha D Ribose 1 phosphate  (mitochondria)
   Genes: PNP1 [YLR209C]

22. purine nucleoside phosphorylase Guanosine mitochondrial (PUNP3m), EC 2.4.2.1
   Guanosine + Phosphate <-> Guanine + alpha D Ribose 1 phosphate  (mitochondria)
   Genes: PNP1 [YLR209C]

23. ribosylnicotinamide kinase (RNMK), EC 2.7.1.22
   ATP + N Ribosylnicotinamide -> ADP + H + NMN  (cytosol)
   Genes: NRK1 [YNL129W]

24. nicotinamide nucleotide adenylyltransferase (NMNAT), EC 2.7.7.1
   ATP + H + NMN -> NAD+ + Diphosphate  (cytosol)
   Genes: NMA2 [YGR010W]

Genes: NPY1, YEF1, UTR1, POS5, QNS1, NPT1, NMA2, NMA1, PNC1, BNA6, NNT1, PNP1, NRK1